# Teichoic acid biosynthesis - Sinorhizobium meliloti 2011
KEGG pathway smel00552
Organism: Sinorhizobium meliloti 2011 (Prokaryotes > Bacteria > Alphaproteobacteria > Sinorhizobium)
Genes are placed on KEGG's reference pathway by orthology. The organism may not use every step.
Class: Metabolism > Glycan biosynthesis and metabolism

## Reactions
- di-trans,poly-cis-Undecaprenyl diphosphate => di-trans,poly-cis-Undecaprenyl phosphate. di-trans,poly-cis-Undecaprenyl diphosphate + H2O <=> di-trans,poly-cis-Undecaprenyl phosphate + Orthophosphate (R05627, EC 3.6.1.27). Catalysed by undecaprenyl-diphosphatase: uppP (SM2011_c00408).
